# Biosynthesis of amino acids - Porphyromonas gingivalis W83
KEGG pathway pgi01230
Organism: Porphyromonas gingivalis W83 (Prokaryotes > Bacteria > Bacteroidota > Porphyromonas)
The steps and any description are KEGG's general ones. This genome's genes are matched to them by orthology.
Class: Pathway map

Lysine biosynthesis, DAP dehydrogenase pathway, aspartate => lysine (module M00526, complete in this genome):
(1) L-Aspartate => 4-Phospho-L-aspartate. ATP + L-Aspartate <=> ADP + 4-Phospho-L-aspartate (R00480, EC 2.7.2.4). Catalysed by aspartate kinase: lysC (PG_2189).
(2) 4-Phospho-L-aspartate => L-Aspartate 4-semialdehyde. L-Aspartate 4-semialdehyde + Orthophosphate + NADP+ <=> 4-Phospho-L-aspartate + NADPH + H+ (R02291, EC 1.2.1.11). Catalysed by aspartate-semialdehyde dehydrogenase: asd (PG_0571).
(3) L-Aspartate 4-semialdehyde => (2S,4S)-4-Hydroxy-2,3,4,5-tetrahydrodipicolinate. L-Aspartate 4-semialdehyde + Pyruvate <=> (2S,4S)-4-Hydroxy-2,3,4,5-tetrahydrodipicolinate + H2O (R10147, EC 4.3.3.7). Catalysed by 4-hydroxy-tetrahydrodipicolinate synthase: dapA (PG_2052).
(4) (2S,4S)-4-Hydroxy-2,3,4,5-tetrahydrodipicolinate => 2,3,4,5-Tetrahydrodipicolinate. 2,3,4,5-Tetrahydrodipicolinate + NAD+ + H2O <=> (2S,4S)-4-Hydroxy-2,3,4,5-tetrahydrodipicolinate + NADH + H+ (R04198, EC 1.17.1.8). Catalysed by 4-hydroxy-tetrahydrodipicolinate reductase: dapB (PG_2002). Alternatively: 2,3,4,5-Tetrahydrodipicolinate + NADP+ + H2O <=> (2S,4S)-4-Hydroxy-2,3,4,5-tetrahydrodipicolinate + NADPH + H+ (R04199, EC 1.17.1.8). Catalysed by 4-hydroxy-tetrahydrodipicolinate reductase: dapB.
(5) 2,3,4,5-Tetrahydrodipicolinate => L-2-Amino-6-oxoheptanedioate. L-2-Amino-6-oxoheptanedioate <=> 2,3,4,5-Tetrahydrodipicolinate + H2O (R04336). Non-enzymatic.
(6) L-2-Amino-6-oxoheptanedioate => meso-2,6-Diaminoheptanedioate. meso-2,6-Diaminoheptanedioate + NADP+ + H2O <=> L-2-Amino-6-oxoheptanedioate + Ammonia + NADPH + H+ (R02755, EC 1.4.1.16). Catalysed by diaminopimelate dehydrogenase: PG_0806.
(7) meso-2,6-Diaminoheptanedioate => L-Lysine. meso-2,6-Diaminoheptanedioate <=> L-Lysine + CO2 (R00451, EC 4.1.1.20). Catalysed by diaminopimelate decarboxylase: lysA (PG_2188).

Pentose phosphate pathway, non-oxidative phase, fructose-6P => ribose-5P (module M00007, complete in this genome):
(1) D-Fructose 6-phosphate + D-Glyceraldehyde 3-phosphate <=> D-Erythrose 4-phosphate + D-Xylulose 5-phosphate (R01067, EC 2.2.1.1). Catalysed by transketolase: tkt (PG_1748).
(2) D-Erythrose 4-phosphate + D-Fructose 6-phosphate <=> Sedoheptulose 7-phosphate + D-Glyceraldehyde 3-phosphate. Sedoheptulose 7-phosphate + D-Glyceraldehyde 3-phosphate <=> D-Erythrose 4-phosphate + D-Fructose 6-phosphate (R08575, EC 2.2.1.2). Catalysed by transaldolase: PG_0230.
(3) Sedoheptulose 7-phosphate + D-Glyceraldehyde 3-phosphate <=> D-Ribose 5-phosphate + D-Xylulose 5-phosphate (R01641, EC 2.2.1.1). Catalysed by transketolase: tkt.
(4) D-Xylulose 5-phosphate <=> D-Ribulose 5-phosphate. D-Ribulose 5-phosphate <=> D-Xylulose 5-phosphate (R01529, EC 5.1.3.1). Catalysed by ribulose-phosphate 3-epimerase: rpe (PG_1595).
(5) D-Ribulose 5-phosphate <=> D-Ribose 5-phosphate. D-Ribose 5-phosphate <=> D-Ribulose 5-phosphate (R01056, EC 5.3.1.6). Catalysed by ribose 5-phosphate isomerase B: PG_1747.

Serine biosynthesis, glycerate-3P => serine (module M00020, complete in this genome):
(1) 3-Phospho-D-glycerate <=> 3-Phosphonooxypyruvate. 3-Phospho-D-glycerate + NAD+ <=> 3-Phosphonooxypyruvate + NADH + H+ (R01513, EC 1.1.1.95). Catalysed by D-3-phosphoglycerate dehydrogenase / 2-oxoglutarate reductase: PG_1279.
(2) 3-Phosphonooxypyruvate <=> O-Phospho-L-serine. O-Phospho-L-serine + 2-Oxoglutarate <=> 3-Phosphonooxypyruvate + L-Glutamate (R04173, EC 2.6.1.52). Catalysed by phosphoserine aminotransferase: serC (PG_1278).
(3) O-Phospho-L-serine => L-Serine. O-Phospho-L-serine + H2O <=> L-Serine + Orthophosphate (R00582, EC 3.1.3.3). Catalysed by phosphoserine phosphatase: serB (PG_0653), PG_1170.

Shikimate pathway, phosphoenolpyruvate + erythrose-4P => chorismate (module M00022, partly present):
(1) Phosphoenolpyruvate + D-Erythrose 4-phosphate => 2-Dehydro-3-deoxy-D-arabino-heptonate 7-phosphate. Reaction R01826. No gene is listed for this step.
(2) 2-Dehydro-3-deoxy-D-arabino-heptonate 7-phosphate => 3-Dehydroquinate. 2-Dehydro-3-deoxy-D-arabino-heptonate 7-phosphate <=> 3-Dehydroquinate + Orthophosphate (R03083, EC 4.2.3.4). Catalysed by 3-dehydroquinate synthase: aroB (PG_1247).
(3) 3-Dehydroquinate => 3-Dehydroshikimate. 3-Dehydroquinate <=> 3-Dehydroshikimate + H2O (R03084, EC 4.2.1.10). Catalysed by 3-dehydroquinate dehydratase II: aroQ (PG_1731).
(4) 3-Dehydroshikimate => Shikimate. Reaction R02413. No gene is listed for this step.
(5) Shikimate => Shikimate 3-phosphate. ATP + Shikimate <=> ADP + Shikimate 3-phosphate (R02412, EC 2.7.1.71). Catalysed by shikimate kinase: aroK (PG_1593).
(6) Shikimate 3-phosphate => 5-O-(1-Carboxyvinyl)-3-phosphoshikimate. Phosphoenolpyruvate + Shikimate 3-phosphate <=> Orthophosphate + 5-O-(1-Carboxyvinyl)-3-phosphoshikimate (R03460, EC 2.5.1.19). Catalysed by 3-phosphoshikimate 1-carboxyvinyltransferase: aroA (PG_1944).
(7) 5-O-(1-Carboxyvinyl)-3-phosphoshikimate => Chorismate. 5-O-(1-Carboxyvinyl)-3-phosphoshikimate <=> Chorismate + Orthophosphate (R01714, EC 4.2.3.5). Catalysed by chorismate synthase: aroC (PG_1314).

Glycolysis, core module involving three-carbon compounds (module M00002, partly present):
(1) Glycerone phosphate <=> D-Glyceraldehyde 3-phosphate. D-Glyceraldehyde 3-phosphate <=> Glycerone phosphate (R01015, EC 5.3.1.1). Catalysed by triosephosphate isomerase (TIM): tpiA (PG_0623).
(2) D-Glyceraldehyde 3-phosphate <=> 3-Phospho-D-glyceroyl phosphate. D-Glyceraldehyde 3-phosphate + Orthophosphate + NAD+ <=> 3-Phospho-D-glyceroyl phosphate + NADH + H+ (R01061, EC 1.2.1.12). Catalysed by glyceraldehyde 3-phosphate dehydrogenase (phosphorylating): gapA (PG_2124).
(3) 3-Phospho-D-glyceroyl phosphate <=> 3-Phospho-D-glycerate. ATP + 3-Phospho-D-glycerate <=> ADP + 3-Phospho-D-glyceroyl phosphate (R01512, EC 2.7.2.3). Catalysed by phosphoglycerate kinase: pgk (PG_1677).
(4) 3-Phospho-D-glycerate <=> 2-Phospho-D-glycerate. 2-Phospho-D-glycerate <=> 3-Phospho-D-glycerate (R01518, EC 5.4.2.11). Catalysed by 2,3-bisphosphoglycerate-dependent phosphoglycerate mutase: gpm (PG_0130).
(5) 2-Phospho-D-glycerate <=> Phosphoenolpyruvate. 2-Phospho-D-glycerate <=> Phosphoenolpyruvate + H2O (R00658, EC 4.2.1.11). Catalysed by enolase 1/2/3: eno (PG_1824).
(6) Phosphoenolpyruvate => Pyruvate. Reaction R00200. No gene is listed for this step.

Cysteine biosynthesis, methionine => cysteine (module M00609, partly present):
(1) L-Methionine => S-Adenosyl-L-methionine. Orthophosphate + Diphosphate + S-Adenosyl-L-methionine <=> ATP + L-Methionine + H2O (R00177, EC 2.5.1.6). Catalysed by S-adenosylmethionine synthetase: metK (PG_1896).
(2) S-Adenosyl-L-methionine => S-Adenosyl-L-homocysteine. Reaction R10404. No gene is listed for this step.
(3) S-Adenosyl-L-homocysteine => S-Ribosyl-L-homocysteine. S-Adenosyl-L-homocysteine + H2O <=> S-Ribosyl-L-homocysteine + Adenine (R00194, EC 3.2.2.9). Catalysed by adenosylhomocysteine nucleosidase: mtn (PG_0497).
(4) S-Ribosyl-L-homocysteine => L-Homocysteine. S-Ribosyl-L-homocysteine <=> (S)-4,5-Dihydroxypentane-2,3-dione + L-Homocysteine (R01291, EC 4.4.1.21). Catalysed by S-ribosylhomocysteine lyase: luxS (PG_0498).
(5) L-Homocysteine => L-Cystathionine. Reaction R10305. No gene is listed for this step.
(6) L-Cystathionine => L-Cysteine. Reaction R01001. No gene is listed for this step.

Further reactions:
- 3-Methyl-2-oxobutanoic acid <=> L-Valine. L-Valine + 2-Oxoglutarate <=> 3-Methyl-2-oxobutanoic acid + L-Glutamate (R01214, EC 2.6.1.42). Catalysed by branched-chain amino acid aminotransferase: ilvE (PG_1290).
- (S)-3-Methyl-2-oxopentanoic acid <=> L-Isoleucine. L-Isoleucine + 2-Oxoglutarate <=> (S)-3-Methyl-2-oxopentanoic acid + L-Glutamate (R02199, EC 2.6.1.42). Catalysed by branched-chain amino acid aminotransferase: ilvE.
- Chorismate => Anthranilate. Chorismate + Ammonia <=> Anthranilate + Pyruvate + H2O (R00985, EC 4.1.3.27). Catalysed by anthranilate synthase component II: trpG (PG_0713).
- Chorismate => Anthranilate. Chorismate + L-Glutamine <=> Anthranilate + Pyruvate + L-Glutamate (R00986, EC 4.1.3.27). Catalysed by anthranilate synthase component II: trpG.
- D-Fructose 1,6-bisphosphate <=> D-Glyceraldehyde 3-phosphate. D-Fructose 1,6-bisphosphate <=> Glycerone phosphate + D-Glyceraldehyde 3-phosphate (R01068, EC 4.1.2.13). Catalysed by fructose-bisphosphate aldolase, class I: fbaB (PG_1755).
- Chorismate <=> Prephenate (R01715, EC 5.4.99.5). Catalysed by chorismate mutase: PG_0885.
- L-Serine => O-Acetyl-L-serine. L-Serine + Acetyl-CoA <=> O-Acetyl-L-serine + CoA (R00586, EC 2.3.1.30). Catalysed by serine O-acetyltransferase: PG_0115.
- D-Ribose 5-phosphate => 5-Phospho-alpha-D-ribose 1-diphosphate. ATP + D-Ribose 5-phosphate <=> AMP + 5-Phospho-alpha-D-ribose 1-diphosphate (R01049, EC 2.7.6.1). Catalysed by ribose-phosphate pyrophosphokinase: prsA (PG_2097).
- Pyruvate => Oxaloacetate. ATP + Pyruvate + HCO3- <=> ADP + Orthophosphate + Oxaloacetate (R00344, EC 6.4.1.1). Catalysed by pyruvate carboxylase subunit B: PG_0249.
- L-Aspartate => L-Asparagine. ATP + L-Aspartate + L-Glutamine + H2O <=> AMP + Diphosphate + L-Asparagine + L-Glutamate (R00578, EC 6.3.5.4). Catalysed by asparagine synthase (glutamine-hydrolysing): PG_1136.
- L-Glutamine => L-Glutamate. 2 L-Glutamate + NADP+ <=> L-Glutamine + 2-Oxoglutarate + NADPH + H+ (R00114, EC 1.4.1.13). Catalysed by glutamate synthase (NADPH) small chain: gltD (PG_2033).
- L-Threonine <=> Glycine. L-Threonine <=> Glycine + Acetaldehyde (R00751, EC 4.1.2.48). Catalysed by threonine aldolase: PG_0474.
- Glycine <=> L-Serine. 5,10-Methylenetetrahydrofolate + Glycine + H2O <=> Tetrahydrofolate + L-Serine (R00945, EC 2.1.2.1). Catalysed by glycine hydroxymethyltransferase: glyA (PG_0042).
- L-Serine => Pyruvate. L-Serine <=> Pyruvate + Ammonia (R00220, EC 4.3.1.17). Catalysed by L-serine dehydratase: sda (PG_0084).
- L-Leucine <=> 4-Methyl-2-oxopentanoate. L-Leucine + 2-Oxoglutarate <=> 4-Methyl-2-oxopentanoate + L-Glutamate (R01090, EC 2.6.1.42). Catalysed by branched-chain amino acid aminotransferase: ilvE.

Modules complete in this genome:
- Lysine biosynthesis, DAP dehydrogenase pathway, aspartate => lysine (M00526)
- Serine biosynthesis, glycerate-3P => serine (M00020)
- PRPP biosynthesis, ribose-5P => PRPP (M00005)
- Pentose phosphate pathway, non-oxidative phase, fructose-6P => ribose-5P (M00007)
